One subsystem of 904144.3 (emmamglass/bacterialvaginosis_interactions), a genome-scale metabolic model of Gardnerella greenwoodii 101: 7 reactions and 9 genes.
The model file names no subsystems; reactions are grouped by the subsystem or pathway that their identifiers have in BiGG, VMH, KEGG or MetaCyc, so a group may be only a fragment of its pathway.
The model names genes by KEGG entries, such as gva:HMPREF0424_0254. These are probably homologs, not this organism's own genes.

- CoA + Acetaldehyde + NAD <-> Acetyl-CoA + NADH + H+ in the cytosol. Acetaldehyde Dehydrogenase (Acetylating) (EC 1.2.1.10), encoded by gva:HMPREF0424_0254.
- Phenylpyruvate + L-Glutamate <-> L-Phenylalanine + 2-Oxoglutarate in the cytosol. Phenylalanine Transaminase (EC 2.6.1.1, 2.6.1.5, 2.6.1.57), encoded by gva:HMPREF0424_1220 or gva:HMPREF0424_0235.
- 2-Phenylacetamide + H2O + H+ <-> NH3 + PACT in the cytosol. 2-phenylacetamide amidohydrolase (EC 3.5.1.4), encoded by vei:Veis_0353 or lagg:B0E33_10030.
- PACT + ATP + CoA -> Phenylacetyl-CoA + PPi + AMP + 2 H+ in the cytosol. Phenylacetate-Coa Ligase (EC 6.2.1.30), encoded by dwd:DSCW_47150 or dba:Dbac_1405.
- Phenylpyruvate <-> enol-Phenylpyruvate in the cytosol. Phenylpyruvate keto-enol-isomerase (EC 5.3.2.1), encoded by tee:Tel_09965.
- (E)-Cinnamate + NADH + O2 + H+ -> cis-3-(3-Carboxyethenyl)-3,5-cyclohexadiene-1,2-diol + NAD in the cytosol. trans-Cinnamate,NADH:oxygen oxidoreductase (2,3-hydroxylating) (EC 1.14.12.19), encoded by soh:D1869_14870.
- Phenylpropanoate + NADH + O2 + H+ -> cis-3-(3-carboxyethyl)-3,5-cyclohexadiene-1,2-diol + NAD in the cytosol. 3-phenylpropanoate,NADH:oxygen oxidoreductase (2,3-hydroxylating) (EC 1.14.12.19), encoded by soh:D1869_14870.

Subsystem: Phenylalanine metabolism